One subsystem of SRR9222150.asm1 (Gibbons-Lab/2021_microbiome_course_data), a genome-scale metabolic model of an organism or community that the file does not name: 43 reactions and 10 genes.
The model file names no subsystems; reactions are grouped by the subsystem or pathway that their identifiers have in BiGG, VMH, KEGG or MetaCyc, so a group may be only a fragment of its pathway.

reaction | equation | compartment | EC | gene rule | PMID
1,4-alpha-D-glucan transport via diffusion (extracellular to periplasm) irreversible | 1,4-alpha-D-glucan [extracellular space] => 1,4-alpha-D-glucan [periplasm] | several | 2.4.1.161 | - | -
2 5 diketo D gluconate transport via diffusion  extracellular to periplasm | 2,5-diketo-D-gluconate [extracellular space] <=> 2,5-diketo-D-gluconate [periplasm] | several | - | - | -
4-Hydroxybenzoate transport (extracellular) | 4-Hydroxybenzoate [extracellular space] <=> 4-Hydroxybenzoate [periplasm] | several | - | - | -
4 Oxopentanoate transport via diffusion | 4 Oxopentanoate [extracellular space] <=> 4 Oxopentanoate [periplasm] | several | - | - | -
Ampicilin transport  extracellular | Ampicillin [extracellular space] <=> Ampicillin [periplasm] | several | - | - | -
L Carnosine transport via diffusion  extracellular to periplasm | L-Carnosine [extracellular space] <=> L-Carnosine [periplasm] | several | - | - | -
Cinnamic acid transport  diffusion  extra organism | Trans-Cinnamate [extracellular space] <=> Trans-Cinnamate [periplasm] | several | - | - | -
Chloramphenicol transport via TolC system | Chloramphenicol [periplasm] + H+ [periplasm] => Chloramphenicol [extracellular space] + H+ [cytosol] | several | - | k141_134_48 or (k141_115_41 and k141_129_57) or (k141_115_41 and k141_246_115) or (k141_115_41 and k141_129_57 and k141_246_115) | -
Co transport via diffusion (extracellular to periplasm) | Carbon monoxide [extracellular space] <=> Carbon monoxide [periplasm] | several | - | none (spontaneous) | -
Deoxyadenosine transport via diffusion (extracellular to periplasm) | Deoxyadenosine [extracellular space] <=> Deoxyadenosine [periplasm] | several | - | - | -
Deoxycytidine transport via diffusion (extracellular to periplasm) | Deoxycytidine [extracellular space] <=> Deoxycytidine [periplasm] | several | - | - | -
Doxorubicin transport via TolC system | Doxorubicin [periplasm] + H+ [periplasm] => Doxorubicin [extracellular space] + H+ [cytosol] | several | - | (k141_115_41 and k141_129_57) or (k141_115_41 and k141_246_115) | -
Deoxyuridine transport via diffusion (extracellular to periplasm) | Deoxyuridine [extracellular space] <=> Deoxyuridine [periplasm] | several | - | - | -
Ferric-dicitrate transport via ton system (extracellular) | Fe(III)dicitrate [extracellular space] + H+ [periplasm] => Fe(III)dicitrate [periplasm] + H+ [cytosol] | several | - | k141_118_15 or k141_40_11 | -
Fe-enterobactin transport via ton system (extracellular) | Fe-enterobactin [extracellular space] + H+ [periplasm] => Fe-enterobactin [periplasm] + H+ [cytosol] | several | - | k141_118_18 or k141_249_15 or k141_35_101 | -
Fusidic acid transport via TolC system | Fusidic acid [periplasm] + H+ [periplasm] => Fusidic acid [extracellular space] + H+ [cytosol] | several | - | (k141_115_41 and k141_129_57) or (k141_115_41 and k141_246_115) | -
Heptanoate transport via diffusion  extracellular to periplasm | Heptanoate [extracellular space] => Heptanoate [periplasm] | several | - | - | -
Indole 3 acetate transport  exterior | Indole 3 acetate [periplasm] <=> Indole 3 acetate [extracellular space] | several | - | - | -
MaltoseMaltotriose transport via diffusion (extracellular to periplasm) irreversible | Maltose [extracellular space] => Maltose [periplasm] | several | - | - | -
M xylene  outer membrane porin transport | M-Xylene [extracellular space] <=> M-Xylene [periplasm] | several | - | - | -
Nitrogen exchange, diffusion (extra-organism to periplasm) | Nitrogen [extracellular space] <=> Nitrogen [periplasm] | several | - | - | -
1  Phenyldecanoic acid transport via diffusion  extracellular to periplasm | 10 Phenyldecanoic acid [extracellular space] => 10 Phenyldecanoic acid [periplasm] | several | - | - | -
7 Phenylheptanoic acid transport via diffusion  extracellular to periplasm | 7 Phenylheptanoic acid [extracellular space] => 7 Phenylheptanoic acid [periplasm] | several | - | - | -
6 Phenylhexanoic transport via diffusion  extracellular to periplasm | 6 Phenylhexanoic acid [extracellular space] => 6 Phenylhexanoic acid [periplasm] | several | - | - | -
Heme ton dependend transport system  extracellular to periplasm | H+ [periplasm] + Protoheme [extracellular space] => H+ [cytosol] + Protoheme [periplasm] | several | - | k141_118_7 | -
9 Phenylnonanoic acid transport via diffusion  extracellular to periplasm | 9 Phenylnonanoic acid [extracellular space] => 9 Phenylnonanoic acid [periplasm] | several | - | - | -
8 Phenyloctanoic acid transport via diffusion  extracellular to periplasm | 8 Phenyloctanoic acid [extracellular space] => 8 Phenyloctanoic acid [periplasm] | several | - | - | -
5 Phenylvaleric acid transport via diffusion  extracellular to periplasm | 5 phenylvaleric acid [extracellular space] => 5 phenylvaleric acid [periplasm] | several | - | - | -
Pentanoate transport via diffusion (extracellular to periplasm) | Pentanoate [extracellular space] <=> Pentanoate [periplasm] | several | - | - | -
P xylene  outer membrane porin transport | P-methyltoluene [extracellular space] <=> P-methyltoluene [periplasm] | several | - | - | -
R 3 Hydroxy acid transport diffusion C101  extracellular to periplasm | 3 Hydroxy 4Z decenic acid [periplasm] <=> 3 Hydroxy 4Z decenic acid [extracellular space] | several | - | - | -
R 3 Hydroxy acid transport diffusion C70  extracellular to periplasm | 3 hydroxyheptanoic acid [periplasm] <=> 3 hydroxyheptanoic acid [extracellular space] | several | - | - | -
R 3 Hydroxyphenyl acid transport diffusion C100  extracellularperiplasm | 3 Hydroxy 10 phenyldecanoic acid [periplasm] <=> 3 Hydroxy 10 phenyldecanoic acid [extracellular space] | several | - | - | -
R 3 Hydroxyphenyl acid transport diffusion C70  extracellularperiplasm | 3 Hydroxy 7 phenylheptanoic acid [periplasm] <=> 3 Hydroxy 7 phenylheptanoic acid [extracellular space] | several | - | - | -
R 3 Hydroxyphenyl acid transport diffusion C80  extracellularperiplasm | 3 Hydroxy 8 phenyloctanoic acid [periplasm] <=> 3 Hydroxy 8 phenyloctanoic acid [extracellular space] | several | - | - | -
R 3 Hydroxyphenyl acid transport diffusion C90  extracellularperiplasm | 3 Hydroxy 9 phenylnonanoic acid [periplasm] <=> 3 Hydroxy 9 phenylnonanoic acid [extracellular space] | several | - | - | -
Salmochelin S4 Fe III transport via ton system extracellular | H+ [periplasm] + Salmochelin-S4-Fe-III [extracellular space] => H+ [cytosol] + Salmochelin-S4-Fe-III [periplasm] | several | - | k141_118_18 or k141_249_15 or k141_35_101 | -
Siroheme ton dependend transport system  extracellular to periplasm | H+ [periplasm] + Siroheme [extracellular space] => H+ [cytosol] + Siroheme [periplasm] | several | - | k141_118_7 | -
Trinitrotoluene transport via diffusion  extracellular to periplasm  irreversible | 2 4 6 Trinitrotoluene [extracellular space] => 2 4 6 Trinitrotoluene [periplasm] | several | - | - | -
Toluene  outer membrane porin transport | Toluene [extracellular space] <=> Toluene [periplasm] | several | - | - | -
Tetracycline transport via TolC system | H+ [periplasm] + Tetracycline [periplasm] => H+ [cytosol] + Tetracycline [extracellular space] | several | - | k141_134_48 or (k141_115_41 and k141_129_57) or (k141_115_41 and k141_246_115) or (k141_115_41 and k141_129_57 and k141_246_115) | -
Novobiocin transport via diffusion (extracellular to periplasm) | Novobiocin [extracellular space] <=> Novobiocin [periplasm] | several | - | none (spontaneous) | -
Novobiocin transport via TolC system | H+ [periplasm] + Novobiocin [periplasm] => H+ [cytosol] + Novobiocin [extracellular space] | several | - | (k141_115_41 and k141_129_57) or (k141_115_41 and k141_246_115) | -

Subsystem: Transport, Outer Membrane